One subsystem of Gut microbiome atlas model msp_0052, a genome-scale metabolic model of Blautia sp. CAG:257 (metagenomic species pangenome msp_0052): 10 reactions.
The model file names no subsystems; reactions are grouped by the subsystem or pathway that their identifiers have in BiGG, VMH, KEGG or MetaCyc, so a group may be only a fragment of its pathway.

1. (R,R)-Tartrate hydro-lyase, EC 4.2.1.32, 4.2.1.81
   Tartrate -> H2O + Oxaloacetate  (cytosol)

2. 4-Hydroxy-2-oxoglutarate glyoxylate-lyase, EC 4.1.3.16, 4.1.1.3, 4.1.2.14
   4-Hydroxy-2-oxoglutarate -> Pyruvate + Glyoxalate  (cytosol)

3. Glycolate:NAD+ oxidoreductase, EC 1.1.1.26, 1.1.1.29
   NADH + Glyoxalate + H+ -> NAD + Glycolate  (cytosol)

4. (S)-2-Hydroxy-acid:oxygen 2-oxidoreductase, EC 1.1.3.15
   O2 + Glycolate -> H2O2 + Glyoxalate  (cytosol)

5. Formate:NAD+ oxidoreductase, EC 1.2.1.2
   NAD + Formate -> NADH + CO2  (cytosol)

6. glycolaldehyde:NAD+ oxidoreductase, EC 1.2.1.21
   H2O + NAD + Glycolaldehyde -> NADH + 2 H+ + Glycolate  (cytosol)

7. 2-Phosphoglycolate phosphohydrolase, EC 3.1.3.18
   H2O + 2-Phosphoglycolate -> Phosphate + H+ + Glycolate  (cytosol)

8. (R)-Glycerate:NAD+ oxidoreductase, EC 1.1.1.60
   NADH + H+ + Tartronate semialdehyde -> NAD + Glycerate  (cytosol)

9. (R)-Glycerate:NADP+ oxidoreductase, EC 1.1.1.60
   NADPH + H+ + Tartronate semialdehyde -> NADP + Glycerate  (cytosol)

10. L-Glutamate:ferredoxin oxidoreductase (transaminating), EC 1.4.7.1
   2-Oxoglutarate + L-Glutamine + 2 H+ + 2 Reducedferredoxin -> 2 L-Glutamate + 2 Oxidizedferredoxin  (cytosol)

Subsystem: Glyoxylate and dicarboxylate metabolism